Glycine, serine and threonine metabolism in Megamonas hypermegale ART12/1
Subsystem of 657316.3 (emmamglass/Bacterial_Pathogens_GENRE_Database), a genome-scale metabolic model of Megamonas hypermegale ART12/1. It holds 22 reactions and 35 genes.
The model file names no subsystems; reactions are grouped by the subsystem or pathway that their identifiers have in BiGG, VMH, KEGG or MetaCyc, so a group may be only a fragment of its pathway.
The model names genes by KEGG entries, such as mfun:GXM21_02485. These are probably homologs, not this organism's own genes.

- NAD + 3-Phosphoglycerate <-> 3-Phosphonooxypyruvate + NADH + H+ in the cytosol. Phosphoglycerate Dehydrogenase (EC 1.1.1.95), encoded by mfun:GXM21_02485 or mfun:GXM21_01785 or mhg:MHY_20920.
- phosphoserine + 2-Oxoglutarate <-> L-Glutamate + 3-Phosphonooxypyruvate in the cytosol. 3Php Transaminase (EC 2.6.1.52), encoded by mhg:MHY_27920.
- L-Homoserine + ATP -> O-Phospho-L-homoserine + ADP + H+ in the cytosol. ATP:L-homoserine O-phosphotransferase (EC 2.7.1.39), encoded by mhg:MHY_23920 or mfun:GXM21_08995.
- H2O + O-Phospho-L-homoserine -> Phosphate + L-Threonine in the cytosol. O-Phospho-L-homoserine phospho-lyase (adding water) (EC 4.2.3.1, 4.2.99.2), encoded by mhg:MHY_22140 or mfun:GXM21_06670 or mhg:MHY_10340 or mfun:GXM21_01280.
- L-Threonine -> NH3 + 2-Oxobutyrate in the cytosol. L-serine dehydratase (EC 4.3.1.19), encoded by mfun:GXM21_00710.
- L-Threonine <-> Glycine + Acetaldehyde in the cytosol. Threonine Aldolase (EC 4.1.2.5), encoded by mfun:GXM21_08785.
- Lipoylprotein + Glycine + H+ <-> S-Aminomethyldihydrolipoylprotein + CO2 in the cytosol. Glycine-Cleavage Complex (Lipoylprotein), Mitochondrial (EC 1.4.4.2), encoded by mhg:MHY_28880 or mhg:MHY_28890.
- Tetrahydrofolate + S-Aminomethyldihydrolipoylprotein <-> NH3 + 5-10-Methylenetetrahydrofolate + Dihydrolipolprotein in the cytosol. S-Aminomethyldihydrolipoylprotein:(6S)-Tetrahydrofolate Aminomethyltransferase (Ammonia-Forming) (EC 2.1.2.10), encoded by mfun:GXM21_00815.
- L-Serine + Tetrahydrofolate <-> H2O + Glycine + 5-10-Methylenetetrahydrofolate in the cytosol. 5,10-Methylenetetrahydrofolate:glycine hydroxymethyltransferase (EC 2.1.2.1), encoded by mfun:GXM21_04995 or mfun:GXM21_00810 or mfun:GXM21_09645 or mhg:MHY_07050.
- L-Allothreonine <-> Glycine + Acetaldehyde in the cytosol. Rxn0-5234.M.Chlamyexp.L-Allo-Threonine (EC 4.1.2.48, 4.1.2.49, 4.1.2.5), encoded by mfun:GXM21_08785.
- Dihydrolipolprotein + NAD <-> NADH + H+ + Lipoylprotein in the cytosol. dihydrolipoylprotein:NAD+ oxidoreductase (EC 1.8.1.4), encoded by fper:ACH24_00555 or mhg:MHY_28860.
- NAD + L-Homoserine <-> NADH + H+ + L-Aspartate4-semialdehyde in the cytosol. Homoserine Dehydrogenase (EC 1.1.1.3), encoded by mhg:MHY_23900.
- 4-Phospho-L-aspartate + NADPH + H+ <-> L-Aspartate4-semialdehyde + NADP + Phosphate in the cytosol. Aspartate-Semialdehyde Dehydrogenase (EC 1.2.1.11), encoded by kci:CKCE_0405 or mhg:MHY_17250.
- NADP + L-Homoserine <-> NADPH + H+ + L-Aspartate4-semialdehyde in the cytosol. Homoserine Dehydrogenase (EC 1.1.1.3), encoded by mhg:MHY_23900.
- ATP + L-Aspartate <-> ADP + 4-Phospho-L-aspartate in the cytosol. Aspartate Kinase (EC 2.7.2.4), encoded by mhg:MHY_10330.
- H2O + phosphoserine -> Phosphate + L-Serine in the cytosol. L-O-Phosphoserine phosphohydrolase (EC 3.1.3.3), encoded by fpl:Ferp_0598.
- L-Serine -> NH3 + Pyruvate in the cytosol. L-Serine Ammonia-Lyase (EC 4.2.1.13, 4.3.1.17, 4.3.1.19), encoded by mfun:GXM21_00710 or mhg:MHY_01090 or mfun:GXM21_10725.
- L-Serine + CDP-diacylglycerol <-> ps_BS + CMP + H+ in the cytosol. Cdp-Diacylglycerol:L-Serine 3-Phosphatidyltransferase (EC 2.7.8.8), encoded by mhg:MHY_23160 or mfun:GXM21_09250.
- L-Serine + Indoleglycerol phosphate <-> H2O + L-Tryptophan + Glyceraldehyde3-phosphate in the cytosol. Tryptophan Synthase (EC 4.2.1.20), encoded by mhg:MHY_05420 or mhg:MHY_05410.
- Ectoine + H2O <-> (2S)-2-acetamido-4-aminobutanoate in the cytosol. R09800 (EC 3.5.4.44), encoded by bfd:NCTC4823_03395.
- Creatine + H2O -> Sarcosine + Urea in the cytosol. Creatine amidinohydrolase (EC 3.5.3.3), encoded by cfn:CFAL_02435.
- Glycerate + NAD <-> Hydroxypyruvate + NADH + H+ in the cytosol. D-Glycerate Dehydrogenase (EC 1.1.1.26, 1.1.1.29, 1.1.1.81), encoded by kro:BVG79_p1000110.

Genes: mfun:GXM21_02485, mfun:GXM21_01785, mhg:MHY_20920, mhg:MHY_28880, mhg:MHY_28890, kci:CKCE_0405, mhg:MHY_17250, mhg:MHY_23920, mfun:GXM21_08995, mhg:MHY_23900, mfun:GXM21_04995, mfun:GXM21_00810, mfun:GXM21_09645, mhg:MHY_07050, mfun:GXM21_00710, mhg:MHY_01090, mfun:GXM21_10725, mhg:MHY_23160, mfun:GXM21_09250, mfun:GXM21_08785, mhg:MHY_10330, mhg:MHY_27920, fpl:Ferp_0598, mhg:MHY_22140, mfun:GXM21_06670, mhg:MHY_10340, mfun:GXM21_01280, fper:ACH24_00555, mhg:MHY_28860, bfd:NCTC4823_03395, mhg:MHY_05420, mhg:MHY_05410, mfun:GXM21_00815, cfn:CFAL_02435, kro:BVG79_p1000110